blankName (saracardoso/Metabolic_Models): Glycolysis / Gluconeogenesis
Organism: Homo sapiens
40 reactions and 81 genes.

reaction | equation | compartment | EC | gene rule | PMID
MAR03905 | ethanol + NAD+ → acetaldehyde + H+ + NADH | cytosol | 1.1.1.1, 1.1.1.71 | ADHFE1 or ADH6 or PTGR3 or ADH1A or ADH7 or ADH1B or ADH5 or ADH4 or ADH1C | 10868354, 12491384, 12818203, 14674758, 15289102, 15299346, 15327949, 15682493, 15713978 Closed in the default model.
MAR04283 | acetaldehyde + H2O + NADP+ → acetate + 2 H+ + NADPH | cytosol | 1.2.1.5 | ALDH3B1 or ALDH3A1 or ALDH3B2 or ALDH1A3 | 16411662, 2060039, 7779080, 8155713, 8605195, 9228057 Closed in the default model.
MAR04097 | acetate + ATP + CoA → acetyl-CoA + AMP + PPi | cytosol | 6.2.1.1 | ACSS2 | 10843999, 11150295, 2884217, 4737256, 5995 Closed in the default model.
MAR04133 | acetate + ATP + H+ → acetyl adenylate + PPi | cytosol | 6.2.1.1 | ACSS2 | 10843999, 14086739, 238571, 2901103 Closed in the default model.
MAR04108 | acetyl adenylate + CoA → acetyl-CoA + AMP + H+ | cytosol | 6.2.1.1 | ACSS2 | 10843999, 14086739, 238571, 2901103 Closed in the default model.
MAR03907 | ethanol + NADP+ → acetaldehyde + H+ + NADPH | cytosol | 1.1.1.2 | AKR1A1 | -
MAR04137 | CoA + NAD+ + pyruvate → acetyl-CoA + CO2 + NADH | mitochondria | 1.2.4.1, 2.3.1.12, 1.8.1.4, 1.2.1.51 | DLD and PDHX and (PDHA1 or PDHA2) and DLAT and PDHB | 11079566, 2643922, 8548923, 2249846
MAR04281 | H+ + NADH + pyruvate ⇌ L-lactate + NAD+ | peroxisome | 1.1.1.27 | LDHB or LDHA or UEVLD or LDHC or LDHAL6A or LDHAL6B | 12042361, 17045662, 7449128, 9927705
MAR08357 | acetaldehyde + H2O + NAD+ → acetate + 2 H+ + NADH | mitochondria | 1.2.1.3 | ALDH3A2 or ALDH2 or ALDH1B1 or ALDH9A1 or ALDH7A1 | - Closed in the default model.
MAR04099 | acetate + ATP + CoA → acetyl-CoA + AMP + PPi | mitochondria | 6.2.1.1 | ACSS3 or ACSS1 | 10843999, 11150295, 2884217, 4737256, 5995 Closed in the default model.
MAR04360 | H2O + methylglyoxal + NADP+ → 2 H+ + NADPH + pyruvate | cytosol | 1.2.1.49 | PTGR3 | 20958, 4383524, 4391087, 6014, 7107625, 7107626, 7144586, 7763257, 7993370 Closed in the default model.
MAR04388 | H+ + NADH + pyruvate ⇌ L-lactate + NAD+ | cytosol | 1.1.1.27 | LDHB or LDHA or UEVLD or LDHC or LDHAL6A or LDHAL6B | 12042361, 17045662, 7449128, 9927705
MAR04363 | 2-phospho-D-glycerate ⇌ H2O + PEP | cytosol | 4.2.1.11 | ENO1 or ENO3 or ENO2 | 3536714, 7357031
MAR04358 | ADP + H+ + PEP → ATP + pyruvate | cytosol | 2.7.1.40 | PKM or TMEM54 or PKLR or HCN3 | 1009117, 7154942 Closed in the default model.
MAR04365 | 2-phospho-D-glycerate → 3-phospho-D-glycerate | cytosol | 5.4.2.11 | PGAM2 or PGAM1 or BPGM or PGAM4 | 2840859, 6322090, 9688259 Closed in the default model.
MAR04368 | 1,3-bisphospho-D-glycerate + ADP ⇌ 3-phospho-D-glycerate + ATP | cytosol | 2.7.2.3 | CRISP3 or PGK1 or MIA3 or PGK2 | 367367, 4203909
MAR04370 | 1,3-bisphospho-D-glycerate + H2O → 3-phospho-D-glycerate + H+ + Pi | cytosol | 3.6.1.7 | ACYP1 or ACYP2 | - Closed in the default model.
MAR04371 | 1,3-bisphospho-D-glycerate → 2,3-bisphospho-D-glycerate + H+ | cytosol | 5.4.2.1, 5.4.2.4 | PGAM2 or PGAM1 or BPGM or PGAM4 | -
MAR04372 | 2,3-bisphospho-D-glycerate + H2O → 3-phospho-D-glycerate + Pi | cytosol | 3.1.3.13 | BPGM | - Closed in the default model.
MAR04373 | 1,3-bisphospho-D-glycerate + H+ + NADH ⇌ GAP + NAD+ + Pi | cytosol | 1.2.1.12 | GAPDHS or GAPDH | 12027953, 14993695, 3370218, 7144574
MAR04375 | DHAP + GAP → fructose-1,6-bisphosphate | cytosol | 4.1.2.13 | ALDOC or ALDOB or ALDOA or LOC112694756 | 10641038, 10797566, 12417303, 12676688, 1392515, 2752067 Closed in the default model.
MAR04377 | fructose-1,6-bisphosphate + H2O → fructose-6-phosphate + Pi | cytosol | 3.1.3.11 | FBP2 or FBP1 | 15295071, 214743, 3032541 Closed in the default model.
MAR04379 | ATP + fructose-6-phosphate → ADP + fructose-1,6-bisphosphate + H+ | cytosol | 2.7.1.11 | PFKP or PFKL or PFKM | 12049998, 5667967 Closed in the default model.
MAR04301 | fructose-6-phosphate + UTP → fructose-1,6-bisphosphate + H+ + UDP | cytosol | 2.7.1.11 | PFKP or PFKL or PFKM or CFAP410 | 11945275, 4276999 Closed in the default model.
MAR04381 | fructose-6-phosphate ⇌ glucose-6-phosphate | cytosol | 5.3.1.9 | GPI | 2272676, 2843500
MAR04396 | glucose-1-phosphate ⇌ glucose-6-phosphate | cytosol | 5.4.2.2, 5.4.2.5, 5.4.2.6, 5.2.2.2 | PGM1 or PGM5 or PGM2 | 600270
MAR07748 | beta-D-glucose-6-phosphate ⇌ glucose-6-phosphate | cytosol | 5.3.1.9 | GPI | -
MAR07749 | beta-D-glucose-6-phosphate ⇌ fructose-6-phosphate | cytosol | 5.3.1.9 | GPI | -
MAR04391 | DHAP ⇌ GAP | cytosol | 5.3.1.1 | TPI1 | 1168838, 15262334, 15522269, 1959537, 2339591
MAR04521 | glucose-6-phosphate + H2O → glucose + Pi | endoplasmic reticulum | 3.1.3.9 | G6PC1 or G6PC3 or G6PC2 | 12101013, 12485600, 1662952, 6291517, 6321405, 6935637
MAR06410 | H+ + lipoamide + pyruvate → CO2 + S-acetyldihydrolipoamide | mitochondria | 1.2.4.1 | (PDHA1 and PDHB) or (PDHA2 and PDHB) | 18032470, 2323578, 2748588
MAR06412 | CoA + S-acetyldihydrolipoamide → acetyl-CoA + dihydrolipoamide | mitochondria | 2.3.1.12 | (DLD and PDHA1 and DLAT and PDHB) or (DLD and DLAT and PDHA2 and PDHB) | 12108679, 14741190
MAR07745 | beta-D-glucose ⇌ glucose | cytosol | 5.1.3.3 | GALM | -
MAR04394 | ATP + glucose → ADP + glucose-6-phosphate + H+ | cytosol | 2.7.1.1, 2.7.1.2, 2.7.1.147 | GCK or HKDC1 or HK1 or ADPGK or HK2 or HK3 | 16906315, 7061426, 7150652, 8717435 Closed in the default model.
MAR07746 | ATP + beta-D-glucose → ADP + beta-D-glucose-6-phosphate + H+ | cytosol | 2.7.1.1, 2.7.1.2 | GCK or HKDC1 or HK1 or HK2 or HK3 | - Closed in the default model.
MAR07747 | ADP + beta-D-glucose → AMP + beta-D-glucose-6-phosphate + H+ | cytosol | 2.7.1.147 | ADPGK | -
MAR08360 | ethanol + H2O2 → acetaldehyde + 2 H2O | peroxisome | 1.11.1.6 | CAT | - Closed in the default model.
MAR08757 | ethanol + H+ + NADPH + O2 → acetaldehyde + 2 H2O + NADP+ | cytosol | - | CYP2E1 | - Closed in the default model.
MAR01169: Glycerol-3-Phosphate Dehydrogenase (FAD), Mitochondrial | FAD [mitochondria] + sn-glycerol-3-phosphate [cytosol] → DHAP [cytosol] + FADH2 [mitochondria] | several | 1.1.99.5 | GPD2 | 11385633, 8549872 Closed in the default model.
MAR04355 | DHAP + erythrose-4-phosphate → sedoheptulose-1,7-bisphosphate | cytosol | 4.1.2.13 | ALDOC or ALDOB or ALDOA or LOC112694756 | 10214945, 2198022, 4052378, 4084320, 6952783 Closed in the default model.

Genes: ADHFE1, ADH6, PTGR3, ADH1A, ADH7, ADH1B, ADH5, ADH4, ADH1C, AKR1A1, ACSS2, ACSS3, ACSS1, DLD, PDHX, PDHA1, PDHA2, DLAT, PDHB, LDHB, LDHA, UEVLD, LDHC, LDHAL6A, LDHAL6B, ALDH3B1, ALDH3A1, ALDH3B2, ALDH1A3, ALDH3A2, ALDH2, ALDH1B1, ALDH9A1, ALDH7A1, PFKP, PFKL, PFKM, CFAP410, ALDOC, ALDOB, ALDOA, LOC112694756, PKM, TMEM54, PKLR, HCN3, ENO1, ENO3, ENO2, PGAM2, PGAM1, BPGM, PGAM4, CRISP3, PGK1, MIA3, PGK2, ACYP1, ACYP2, GAPDHS, GAPDH, FBP2, FBP1, GPI, TPI1, GCK, HKDC1, HK1, ADPGK, HK2, HK3, PGM1, PGM5, PGM2, G6PC1, G6PC3, G6PC2, GALM, CAT, CYP2E1, GPD2